# Biosynthesis of cofactors - Chenopodium album (lamb's quarters)
KEGG pathway calb01240
Organism: Chenopodium album (lamb's quarters)
Genes are placed on KEGG's reference pathway by orthology. The organism may not use every step.
Only part of this genome's gene assignments is listed here.
Class: Pathway map

## Reactions
Chorismate <=> Isochorismate (R01717, EC 5.4.4.2). Catalysed by menaquinone-specific isochorismate synthase: LOC145585514 (145585514), LOC145613211 (145613211), LOC145639414 (145639414).
2-Phytyl-1,4-naphthoquinone => Demethylphylloquinol. 2-Phytyl-1,4-naphthoquinone + NADPH + H+ <=> Demethylphylloquinol + NADP+ (R11061, EC 1.6.5.12). Catalysed by demethylphylloquinone reductase: LOC145576100 (145576100), LOC145604826 (145604826), LOC145628702 (145628702).
L-Glutamate => L-Glutamyl-tRNA(Glu). tRNA(Glu) + L-Glutamate + ATP <=> L-Glutamyl-tRNA(Glu) + Diphosphate + AMP (R05578, EC 6.1.1.17). Catalysed by glutamyl-tRNA synthetase: LOC145558986 (145558986), LOC145567191 (145567191), LOC145589957 (145589957), LOC145598882 (145598882), LOC145603662 (145603662), LOC145619353 (145619353).
L-Glutamyl-tRNA(Glu) => (S)-4-Amino-5-oxopentanoate. L-Glutamyl-tRNA(Glu) + NADPH + H+ <=> (S)-4-Amino-5-oxopentanoate + tRNA(Glu) + NADP+ (R04109, EC 1.2.1.70). Catalysed by glutamyl-tRNA reductase: LOC145592420 (145592420), LOC145613215 (145613215), LOC145638899 (145638899).
Uroporphyrinogen III => Coproporphyrinogen III. Uroporphyrinogen III <=> Coproporphyrinogen III + 4 CO2 (R03197, EC 4.1.1.37). Catalysed by uroporphyrinogen decarboxylase: LOC145591123 (145591123), LOC145594905 (145594905), LOC145642454 (145642454).
Malonyl-[acp] methyl ester => 3-Ketoglutaryl-[acp] methyl ester. Malonyl-[acp] methyl ester + Malonyl-[acyl-carrier protein] <=> 3-Ketoglutaryl-[acp] methyl ester + CO2 + Acyl-carrier protein (R10115, EC 2.3.1.179). Catalysed by 3-oxoacyl-[acyl-carrier-protein] synthase II: LOC145559407 (145559407), LOC145580014 (145580014), LOC145580224 (145580224), LOC145587397 (145587397), LOC145610304 (145610304), LOC145612549 (145612549), LOC145621608 (145621608), LOC145636128 (145636128).
Glutaryl-[acp] methyl ester => 3-Ketopimeloyl-[acp] methyl ester. Glutaryl-[acp] methyl ester + Malonyl-[acyl-carrier protein] <=> 3-Ketopimeloyl-[acp] methyl ester + CO2 + Acyl-carrier protein (R10119, EC 2.3.1.179). Catalysed by 3-oxoacyl-[acyl-carrier-protein] synthase II: LOC145559407, LOC145580014, LOC145580224, LOC145587397, LOC145610304, LOC145612549, LOC145621608, LOC145636128.
GTP => 2,5-Diamino-6-(5-phospho-D-ribosylamino)pyrimidin-4(3H)-one. GTP + 4 H2O <=> Formate + 2,5-Diamino-6-(5-phospho-D-ribosylamino)pyrimidin-4(3H)-one + 2 Orthophosphate (R00425, EC 3.5.4.25). Catalysed by 3,4-dihydroxy 2-butanone 4-phosphate synthase / GTP cyclohydrolase II: LOC145559013 (145559013), LOC145561949 (145561949), LOC145563384 (145563384), LOC145569995 (145569995), LOC145589985 (145589985), LOC145616524 (145616524), LOC145619196 (145619196), LOC145624526 (145624526).
D-Ribulose 5-phosphate => L-3,4-Dihydroxybutan-2-one 4-phosphate. D-Ribulose 5-phosphate <=> L-3,4-Dihydroxybutan-2-one 4-phosphate + Formate (R07281, EC 4.1.99.12). Catalysed by 3,4-dihydroxy 2-butanone 4-phosphate synthase / GTP cyclohydrolase II: LOC145559013, LOC145561949, LOC145563384, LOC145569995, LOC145589985, LOC145616524, LOC145619196, LOC145624526.
6,7-Dimethyl-8-(D-ribityl)lumazine => Riboflavin. 2 6,7-Dimethyl-8-(D-ribityl)lumazine <=> Riboflavin + 5-Amino-6-(1-D-ribitylamino)uracil (R00066, EC 2.5.1.9). Catalysed by riboflavin synthase: LOC145563640 (145563640), LOC145576705 (145576705), LOC145601700 (145601700), LOC145606020 (145606020), LOC145609179 (145609179), LOC145627131 (145627131).
Deamino-NAD+ => NAD+. ATP + Deamino-NAD+ + L-Glutamine + H2O <=> AMP + Diphosphate + NAD+ + L-Glutamate (R00257, EC 6.3.5.1). Catalysed by NAD+ synthase (glutamine-hydrolysing): LOC145559453 (145559453), LOC145579253 (145579253), LOC145587454 (145587454), LOC145597870 (145597870), LOC145619488 (145619488).
3-Methoxy-4-hydroxy-5-polyprenylbenzoate => 2-Polyprenyl-6-methoxyphenol. 3-Methoxy-4-hydroxy-5-polyprenylbenzoate <=> 2-Polyprenyl-6-methoxyphenol + CO2 (R08772, EC 4.1.1.130). Catalysed by 4-hydroxy-3-methoxy-5-polyprenylbenzoate decarboxylase: LOC145558896 (145558896), LOC145563552 (145563552), LOC145601515 (145601515).
beta-L-Galactose 1-phosphate => L-Galactose. beta-L-Galactose 1-phosphate + H2O <=> L-Galactose + Orthophosphate (R07674, EC 3.1.3.93). Catalysed by inositol-phosphate phosphatase / L-galactose 1-phosphate phosphatase: LOC145579629 (145579629), LOC145611582 (145611582), LOC145636492 (145636492).
Dihydrofolate <=> Tetrahydrofolate. Tetrahydrofolate + NAD+ <=> Dihydrofolate + NADH + H+ (R00936, EC 1.5.1.3). Catalysed by dihydrofolate reductase / thymidylate synthase: LOC145560247 (145560247), LOC145589861 (145589861), LOC145621527 (145621527).
Dihydrofolate <=> Tetrahydrofolate. Tetrahydrofolate + NADP+ <=> Dihydrofolate + NADPH + H+ (R00939, EC 1.5.1.3). Catalysed by dihydrofolate reductase / thymidylate synthase: LOC145560247, LOC145589861, LOC145621527.
UDP-glucose => UDP-glucuronate. UDP-glucose + H2O + 2 NAD+ <=> UDP-glucuronate + 2 NADH + 2 H+ (R00286, EC 1.1.1.22). Catalysed by UDPglucose 6-dehydrogenase: LOC145559054 (145559054), LOC145559536 (145559536), LOC145562235 (145562235), LOC145568490 (145568490), LOC145576707 (145576707), LOC145586227 (145586227), LOC145588544 (145588544), LOC145593600 (145593600), LOC145597704 (145597704), LOC145601466 (145601466), LOC145619593 (145619593), LOC145619594 (145619594), LOC145621064 (145621064), LOC145621113 (145621113), LOC145621173 (145621173), LOC145621194 (145621194), LOC145621195 (145621195), LOC145641763 (145641763).
D-Glucuronate => L-Gulonate. L-Gulonate + NADP+ <=> D-Glucuronate + NADPH + H+ (R01481, EC 1.1.1.2). Catalysed by alcohol dehydrogenase (NADP+): LOC145567597 (145567597), LOC145572607 (145572607), LOC145572608 (145572608), LOC145581878 (145581878), LOC145597583 (145597583), LOC145608160 (145608160), LOC145610453 (145610453), LOC145617115 (145617115), LOC145631874 (145631874).
(R)-4'-Phosphopantothenoyl-L-cysteine => Pantetheine 4'-phosphate. (R)-4'-Phosphopantothenoyl-L-cysteine <=> Pantetheine 4'-phosphate + CO2 (R03269, EC 4.1.1.36). Catalysed by phosphopantothenoylcysteine decarboxylase: LOC145560127 (145560127), LOC145588027 (145588027), LOC145621137 (145621137).
Pantetheine 4'-phosphate => Dephospho-CoA. ATP + Pantetheine 4'-phosphate <=> Diphosphate + Dephospho-CoA (R03035, EC 2.7.7.3). Catalysed by pantetheine-phosphate adenylyltransferase: COAD (145601239).
Glycine + NAD+ => ADP-5-ethyl-4-methylthiazole-2-carboxylate. NAD+ + Glycine + [Protein]-L-cysteine <=> ADP-5-ethyl-4-methylthiazole-2-carboxylate + Nicotinamide + [Protein]-dehydroalanine + 3 H2O (R10685, EC 2.4.2.60). Catalysed by cysteine-dependent adenosine diphosphate thiazole synthase: LOC145574914 (145574914), LOC145603417 (145603417), LOC145629356 (145629356).
Thiamin monophosphate => Thiamine. Thiamin monophosphate + H2O <=> Thiamine + Orthophosphate (R02135, EC 3.1.3.100). Catalysed by thiamine phosphate phosphatase / amino-HMP aminohydrolase: LOC145574425 (145574425), LOC145605815 (145605815), LOC145628749 (145628749).
N-Carbamoyl-L-aspartate => (S)-Dihydroorotate. (S)-Dihydroorotate + H2O <=> N-Carbamoyl-L-aspartate (R01993, EC 3.5.2.3). Catalysed by dihydroorotase: LOC145559159 (145559159), LOC145588425 (145588425), LOC145620955 (145620955).
IMP => N6-(1,2-Dicarboxyethyl)-AMP. GTP + IMP + L-Aspartate <=> GDP + Orthophosphate + N6-(1,2-Dicarboxyethyl)-AMP (R01135, EC 6.3.4.4). Catalysed by adenylosuccinate synthase: LOC145583215 (145583215), LOC145608659 (145608659), LOC145632232 (145632232).
UMP <=> UDP. ATP + UMP <=> ADP + UDP (R00158, EC 2.7.4.14). Catalysed by UMP-CMP kinase: LOC145614495 (145614495), LOC145638735 (145638735).
10-Formyltetrahydrofolate => Tetrahydrofolate. Tetrahydrofolate + Formate + ATP <=> ADP + Orthophosphate + 10-Formyltetrahydrofolate (R00943, EC 6.3.4.3). Catalysed by formate--tetrahydrofolate ligase: LOC145574135 (145574135), LOC145606301 (145606301), LOC145628380 (145628380).
L-Glutamate => gamma-L-Glutamyl-L-cysteine. ATP + L-Glutamate + L-Cysteine <=> ADP + Orthophosphate + gamma-L-Glutamyl-L-cysteine (R00894, EC 6.3.2.2). Catalysed by glutamate---cysteine ligase: LOC145567720 (145567720), LOC145595127 (145595127), LOC145596611 (145596611).
D-Ribose 5-phosphate + D-Glyceraldehyde 3-phosphate + L-Glutamine => Pyridoxal phosphate. D-Ribose 5-phosphate + D-Glyceraldehyde 3-phosphate + L-Glutamine <=> Pyridoxal phosphate + L-Glutamate + 3 H2O + Orthophosphate (R10089, EC 4.3.3.6). Catalysed by pyridoxal 5'-phosphate synthase pdxS subunit: LOC145558686 (145558686), LOC145570091 (145570091), LOC145617276 (145617276), LOC145624654 (145624654).
Phylloquinone => Phylloquinol. Phylloquinone + NADH + H+ <=> Phylloquinol + NAD+ (R03816, EC 1.6.5.2). Catalysed by NAD(P)H dehydrogenase (quinone): LOC145559418 (145559418), LOC145563491 (145563491), LOC145571668 (145571668), LOC145576818 (145576818), LOC145577467 (145577467), LOC145601126 (145601126), LOC145604780 (145604780), LOC145610209 (145610209), LOC145617736 (145617736), LOC145620771 (145620771), LOC145629324 (145629324), LOC145636349 (145636349).
Menaquinone => Menaquinol. Menaquinone + H+ + NADH <=> Menaquinol + NAD+ (R02964, EC 1.6.5.2). Catalysed by NAD(P)H dehydrogenase (quinone): LOC145559418, LOC145563491, LOC145571668, LOC145576818, LOC145577467, LOC145601126, LOC145604780, LOC145610209, LOC145617736, LOC145620771, LOC145629324, LOC145636349.
Dihydrofolate <=> Folate. Dihydrofolate + NAD+ <=> Folate + NADH + H+ (R02235, EC 1.5.1.3). Catalysed by dihydrofolate reductase / thymidylate synthase: LOC145560247, LOC145589861, LOC145621527.
Folate => Tetrahydrofolate. Tetrahydrofolate + 2 NAD+ <=> Folate + 2 NADH + 2 H+ (R00937, EC 1.5.1.3). Catalysed by dihydrofolate reductase / thymidylate synthase: LOC145560247, LOC145589861, LOC145621527.
Folate => Tetrahydrofolate. Tetrahydrofolate + 2 NADP+ <=> Folate + 2 NADPH + 2 H+ (R00940, EC 1.5.1.3). Catalysed by dihydrofolate reductase / thymidylate synthase: LOC145560247, LOC145589861, LOC145621527.
Dihydrofolate <=> Folate. Dihydrofolate + NADP+ <=> Folate + NADPH + H+ (R02236, EC 1.5.1.3). Catalysed by dihydrofolate reductase / thymidylate synthase: LOC145560247, LOC145589861, LOC145621527.
UDP-glucuronate <=> UDP-D-galacturonate (R01385, EC 5.1.3.6). Catalysed by UDP-glucuronate 4-epimerase: LOC145583386 (145583386), LOC145607734 (145607734), LOC145611663 (145611663), LOC145632440 (145632440), LOC145639493 (145639493).
Enzyme N6-(dihydrolipoyl)lysine <=> Enzyme N6-(lipoyl)lysine. Enzyme N6-(dihydrolipoyl)lysine + NAD+ <=> Enzyme N6-(lipoyl)lysine + NADH + H+ (R07618, EC 1.8.1.4). Catalysed by dihydrolipoyl dehydrogenase: LOC145564534 (145564534), LOC145582990 (145582990), LOC145606847 (145606847), LOC145629983 (145629983), LOC145631963 (145631963).
L-Methionine => S-Adenosyl-L-methionine. Orthophosphate + Diphosphate + S-Adenosyl-L-methionine <=> ATP + L-Methionine + H2O (R00177, EC 2.5.1.6). Catalysed by S-adenosylmethionine synthetase: LOC145567049 (145567049), LOC145597400 (145597400), LOC145605438 (145605438), LOC145628648 (145628648).
THF-polyglutamate => Tetrahydrofolate. THF-polyglutamate + (n-1) H2O <=> Tetrahydrofolate + (n-1) L-Glutamate (R04242, EC 3.4.19.9). Catalysed by gamma-glutamyl hydrolase: LOC145574784 (145574784), LOC145583975 (145583975), LOC145604883 (145604883), LOC145629205 (145629205), LOC145640236 (145640236).

## Modules complete in this genome
Adenine ribonucleotide biosynthesis, IMP => ADP,ATP (M00049)
